59620.0 (lanl/friendlyNets): Ubiquinone and other terpenoid-quinone biosynthesis
Organism: uncultured Clostridium sp.
11 reactions and 13 genes.
The model file names no subsystems; reactions are grouped by the subsystem or pathway that their identifiers have in BiGG, VMH, KEGG or MetaCyc, so a group may be only a fragment of its pathway.

1. L-Tyrosine:2-oxoglutarate aminotransferase (rxn00527_c0), EC 2.6.1.1, 2.6.1.5, 2.6.1.57
   2-Oxoglutarate + L-Tyrosine <-> L-Glutamate + p-hydroxyphenylpyruvate  (cytosol)
   Genes: SCJ99610.1 or SCK03042.1 or SCK03042.1 or SCK03852.1 or SCJ99610.1 or SCJ77121.1 or SCJ40452.1 or SCI77737.1 or SCI76875.1 or SCI80795.1 or SCK03230.1 or SCK02601.1 or SCI79928.1 or SCI79477.1 or SCK01131.1 or SCJ99610.1 or SCK03042.1

2. chorismate pyruvate-lyase (4-hydroxybenzoate-forming) (rxn00966_c0), EC 4.1.3.40
   Chorismate -> 4-Hydroxybenzoate + Pyruvate  (cytosol)

3. all-trans-octaprenyl-diphosphate:4-hydroxybenzoate 3-octaprenyltransferase (rxn03893_c0), EC 2.5.1.-, 2.5.1.39
   4-Hydroxybenzoate + Farnesylfarnesylgeraniol -> 3-Octaprenyl-4-hydroxybenzoate + PPi + H+  (cytosol)

4. Chorismate hydroxymutase (rxn01258_c0), EC 5.4.4.2, 5.4.99.6
   Chorismate -> Isochorismate  (cytosol)

5. 2-succinyl-5-enolpyruvyl-6-hydroxy-3-cyclohexene-1-carboxylate synthase (rxn11702_c0), EC 2.2.1.9
   Isochorismate + 2-Oxoglutarate + H+ -> CO2 + 2-Succinyl-5-enolpyruvyl-6-hydroxy-3-cyclohexene-1-carboxylate  (cytosol)

6. 2-succinyl-6-hydroxy-2,4-cyclohexadiene-1-carboxylate synthase (rxn11703_c0), EC 4.2.99.20
   2-Succinyl-5-enolpyruvyl-6-hydroxy-3-cyclohexene-1-carboxylate -> SHCHC + Pyruvate  (cytosol)

7. (1R,6R)-6-hydroxy-2-succinylcyclohexa-2,4-diene-1-carboxylate hydrolyase (2-succinylbenzoate-forming) (rxn02832_c0), EC 4.2.1.113
   SHCHC -> H2O + Succinylbenzoate  (cytosol)

8. O-Succinylbenzoate:CoA ligase (AMP-forming) (rxn02831_c0), EC 6.2.1.26
   Succinylbenzoate + ATP + CoA -> PPi + AMP + H+ + Succinylbenzoyl-CoA  (cytosol)

9. rxn03396 (rxn03396_c0), EC 1.14.13.-
   2-Octaprenyl-6-methoxyphenol + NADPH + O2 -> H2O + NADP + H+ + 2-Octaprenyl-6-methoxy-1,4-benzoquinone  (cytosol)

10. rxn03397_c0, EC 2.1.1.201
   2-Octaprenyl-6-methoxy-1,4-benzoquinone + S-Adenosyl-L-methionine -> 2-Octaprenyl-3-methyl-6-methoxy-1,4-benzoquinone + S-Adenosyl-homocysteine + H+  (cytosol)

11. 2-Octaprenyl-3-methyl-6-methoxy-1,4-benzoquinone ,NADPH2:oxygen oxidoreductase (rxn04139_c0), EC 1.14.13.-
   NADPH + O2 + H+ + 2-Octaprenyl-3-methyl-6-methoxy-1,4-benzoquinone -> 2-Octaprenyl-3-methyl-5-hydroxy-6-methoxy-1,4-benzoquinone + H2O + NADP  (cytosol)

Genes: SCJ99610.1, SCK03042.1, SCK03852.1, SCJ77121.1, SCJ40452.1, SCI77737.1, SCI76875.1, SCI80795.1, SCK03230.1, SCK02601.1, SCI79928.1, SCI79477.1, SCK01131.1